Carbon fixation in photosynthetic organisms in an organism or community that the file does not name
Subsystem of Model Exported from COBRA Toolbox (davinsaviro/21soilGEMs), a genome-scale metabolic model of an organism or community that the file does not name. It holds 18 reactions and 17 genes.

- NAD+ + (S)-Malate ⇌ NADH + CO2 + Pyruvate + H+ in the cytoplasm. (S)-malate:NAD+ oxidoreductase (decarboxylating), encoded by Cau_ji_chr_4528 or Cau_ji_chr_1018. Included by getKEGGModelForOrganism (using HMMs)
- ATP + Orthophosphate + Pyruvate ⇌ Diphosphate + AMP + Phosphoenolpyruvate in the cytoplasm. ATP:pyruvate,phosphate phosphotransferase, encoded by Cau_ji_chr_2560. Included by getKEGGModelForOrganism (using HMMs)
- Orthophosphate + Oxaloacetate ⇌ H2O + CO2 + Phosphoenolpyruvate in the cytoplasm. phosphate:oxaloacetate carboxy-lyase (adding phosphate;phosphoenolpyruvate-forming);, encoded by Cau_ji_chr_2793. Included by getKEGGModelForOrganism (using HMMs)
- NADP+ + (S)-Malate ⇌ NADPH + CO2 + Pyruvate + H+ in the cytoplasm. (S)-Malate:NADP+ oxidoreductase(oxaloacetate-decarboxylating), encoded by Cau_ji_chr_4528 or Cau_ji_chr_1018. Included by getKEGGModelForOrganism (using HMMs)
- 2-Oxoglutarate + L-Alanine ⇌ Pyruvate + L-Glutamate in the cytoplasm. L-Alanine:2-oxoglutarate aminotransferase, encoded by Cau_ji_chr_3032. Included by getKEGGModelForOrganism (using HMMs)
- 2-Oxoglutarate + L-Aspartate ⇌ L-Glutamate + Oxaloacetate in the cytoplasm. L-Aspartate:2-oxoglutarate aminotransferase, encoded by Cau_ji_chr_3032. Included by getKEGGModelForOrganism (using HMMs)
- NAD+ + (S)-Malate ⇌ NADH + Oxaloacetate + H+ in the cytoplasm. (S)-malate:NAD+ oxidoreductase, encoded by Cau_ji_chr_4563. Included by getKEGGModelForOrganism (using HMMs)
- H2O + D-Fructose 1,6-bisphosphate ⇌ Orthophosphate + D-Fructose 6-phosphate in the cytoplasm. D-Fructose-1,6-bisphosphate 1-phosphohydrolase, encoded by Cau_ji_chr_1865 or Cau_ji_chr_1864. Included by getKEGGModelForOrganism (using HMMs)
- D-Fructose 6-phosphate + D-Glyceraldehyde 3-phosphate ⇌ D-Xylulose 5-phosphate + D-Erythrose 4-phosphate in the cytoplasm. D-Fructose 6-phosphate:D-glyceraldehyde-3-phosphate glycolaldehyde transferase, encoded by Cau_ji_chr_2640. Included by getKEGGModelForOrganism (using HMMs)
- D-Ribulose 5-phosphate ⇌ D-Xylulose 5-phosphate in the cytoplasm. D-Ribulose-5-phosphate 3-epimerase, encoded by Cau_ji_chr_0032. Included by getKEGGModelForOrganism (using HMMs)
- D-Glyceraldehyde 3-phosphate + Sedoheptulose 7-phosphate ⇌ D-Ribose 5-phosphate + D-Xylulose 5-phosphate in the cytoplasm. sedoheptulose-7-phosphate:D-glyceraldehyde-3-phosphate glycolaldehyde transferase, encoded by Cau_ji_chr_2640. Included by getKEGGModelForOrganism (using HMMs)
- D-Ribose 5-phosphate ⇌ D-Ribulose 5-phosphate in the cytoplasm. D-ribose-5-phosphate aldose-ketose-isomerase, encoded by Cau_ji_chr_1316 or Cau_ji_chr_4632. Included by getKEGGModelForOrganism (using HMMs)
- Sedoheptulose 1,7-bisphosphate ⇌ Glycerone phosphate + D-Erythrose 4-phosphate in the cytoplasm. sedoheptulose 1,7-bisphosphate D-glyceraldehyde-3-phosphate-lyase, encoded by Cau_ji_chr_3748. Included by getKEGGModelForOrganism (using HMMs)
- D-Glyceraldehyde 3-phosphate ⇌ Glycerone phosphate in the cytoplasm. D-glyceraldehyde-3-phosphate aldose-ketose-isomerase, encoded by Cau_ji_chr_2418 or Cau_ji_chr_2730. Included by getKEGGModelForOrganism (using HMMs)
- D-Fructose 1,6-bisphosphate ⇌ Glycerone phosphate + D-Glyceraldehyde 3-phosphate in the cytoplasm. D-fructose-1,6-bisphosphate D-glyceraldehyde-3-phosphate-lyase (glycerone-phosphate-forming), encoded by Cau_ji_chr_3748. Included by getKEGGModelForOrganism (using HMMs)
- NAD+ + Orthophosphate + D-Glyceraldehyde 3-phosphate ⇌ NADH + H+ + 3-Phospho-D-glyceroyl phosphate in the cytoplasm. D-glyceraldehyde-3-phosphate:NAD+ oxidoreductase (phosphorylating), encoded by Cau_ji_chr_3746. Included by getKEGGModelForOrganism (using HMMs)
- ATP + 3-Phospho-D-glycerate ⇌ ADP + 3-Phospho-D-glyceroyl phosphate in the cytoplasm. ATP:3-phospho-D-glycerate 1-phosphotransferase, encoded by Cau_ji_chr_3747. Included by getKEGGModelForOrganism (using HMMs)
- H2O + Sedoheptulose 1,7-bisphosphate ⇌ Orthophosphate + Sedoheptulose 7-phosphate in the cytoplasm. Sedoheptulose 1,7-bisphosphate 1-phosphohydrolase, encoded by Cau_ji_chr_1865 or Cau_ji_chr_1864. Included by getKEGGModelForOrganism (using HMMs)